mycolate biosynthesis in an organism or community that the file does not name
Subsystem of output_orthofinder_from_UTI89 (PaulineGHG/aucomana), a genome-scale metabolic model of an organism or community that the file does not name. It holds 18 reactions and 8 genes.

1. 3-oxo-meristoyl-[acyl-carrier protein] reductase (RXN-9536)
   a 3-oxotetradecanoyl-[acp] + NADPH + H+ -> a (3R)-3-hydroxytetradecanoyl-[acp] + NADP+  (cytosol)
   Genes: ECIAI1_1128

2. 3-hydroxydecanoyl-[acyl-carrier-protein] dehydratase (RXN-9537)
   a (3R)-3-hydroxytetradecanoyl-[acp] -> a (2E)-tetradec-2-enoyl-[acp] + H2O  (cytosol)
   Genes: ECIAI1_0995

3. trans tetradec-2-enoyl-[acp] reductase (RXN-9662)
   a (2E)-tetradec-2-enoyl-[acp] + NADH + H+ -> a myristoyl-[acp] + NAD+  (cytosol)
   Genes: ECIAI1_1313

4. 3-oxo-palmitoyl-[acyl-carrier protein] synthase (RXN-9539)
   a myristoyl-[acp] + a malonyl-[acp] + H+ -> a 3-oxohexadecanoyl-[acp] + CO2 + a soluble [acyl-carrier protein]  (cytosol)
   Genes: (ECIAI1_2400) or (ECIAI1_1126) or (ECIAI1_1130)

5. 3-oxo-palmitoyl-[acyl-carrier protein] reductase (RXN-9540)
   NADPH + a 3-oxohexadecanoyl-[acp] + H+ -> a (3R)-3-hydroxyhexadecanoyl-[acp] + NADP+  (cytosol)
   Genes: ECIAI1_1128

6. 3-hydroxydecanoyl-[acyl-carrier-protein] dehydratase (4.2.1.61-RXN)
   a (3R)-3-hydroxyhexadecanoyl-[acp] -> H2O + a (2E)-hexadec-2-enoyl-[acp]  (cytosol)
   Genes: ECIAI1_0995

7. trans hexadecenoyl-[acp] reductase (RXN-9663)
   a (2E)-hexadec-2-enoyl-[acp] + NADH + H+ -> a palmitoyl-[acp] + NAD+  (cytosol)
   Genes: ECIAI1_1313

8. 3-oxo-stearoyl-[acyl-carrier protein] synthase (RXN-9632)
   a palmitoyl-[acp] + a malonyl-[acp] + H+ -> a 3-oxooctadecanoyl-[acp] + CO2 + a soluble [acyl-carrier protein]  (cytosol)
   Genes: (ECIAI1_2400) or (ECIAI1_1126) or (ECIAI1_1130)

9. 3-oxo-stearoyl-[acyl-carrier protein] reductase (RXN-9633)
   a 3-oxooctadecanoyl-[acp] + NADPH + H+ -> a (3R)-3-hydroxyoctadecanoyl-[acp] + NADP+  (cytosol)
   Genes: ECIAI1_1128

10. 3-hydroxydecanoyl-[acyl-carrier-protein] dehydratase (RXN-9634)
   a (3R)-3-hydroxyoctadecanoyl-[acp] -> a (2E)-octadec-2-enoyl-[acp] + H2O  (cytosol)
   Genes: ECIAI1_0995

11. trans-octadec-2-enoyl-[acyl-carrier-protein] reductase (RXN-9635)
   a (2E)-octadec-2-enoyl-[acp] + NADH + H+ -> a stearoyl-[acp] + NAD+  (cytosol)
   Genes: ECIAI1_1313

12. trehalose phosphatase (RXN1G-1435)
   H2O + 6-O-α-mycolyl-trehalose 6-phosphate -> α, α'-trehalose 6-α-mycolate + phosphate  (cytosol)
   Genes: ECIAI1_1982

13. trehalose phosphatase (RXN1G-1436)
   6-O-cis-methoxy-mycolyl-trehalose 6-phosphate + H2O -> trehalose-cis-methoxy-mono-mycolate + phosphate  (cytosol)
   Genes: ECIAI1_1982

14. trehalose phosphatase (RXN1G-1437)
   6-O-trans-methoxy-mycolyl-trehalose 6-phosphate + H2O -> trehalose-trans-methoxy-mono-mycolate + phosphate  (cytosol)
   Genes: ECIAI1_1982

15. trehalose phosphatase (RXN1G-1438)
   6-O-cis-keto-mycolyl-trehalose 6-phosphate + H2O -> trehalose-cis-keto-mono-mycolate + phosphate  (cytosol)
   Genes: ECIAI1_1982

16. trehalose phosphatase (RXN1G-1439)
   6-O-trans-keto-mycolyl-trehalose 6-phosphate + H2O -> trehalose-trans-keto-mono-mycolate + phosphate  (cytosol)
   Genes: ECIAI1_1982

17. cis-cyclopropane-Δ19-37-hydroxy-38-methyl-C57:1-[acp] synthase (RXN1G-2544)
   S-adenosyl-L-methionine + a cis-delta19-37-methoxy-38-methyl-C57:1-[acp] -> a cis-methoxy-C59-meroacyl-[acp] + S-adenosyl-L-homocysteine + H+  (cytosol)
   Genes: ECIAI1_1713

18. cis-Δ21-39-hydroxy-40-methyl-C59:1-[acp] reductase (RXN1G-3641)
   S-adenosyl-L-methionine + a cis-delta21-39-oxo-40-methyl-C59:1-[acp] -> a cis-keto-C60-meroacyl-[acp] + S-adenosyl-L-homocysteine + H+  (cytosol)
   Genes: ECIAI1_1713